Transport, Outer Membrane in an organism or community that the file does not name
Subsystem of SRR9205866.asm1 (Gibbons-Lab/2021_microbiome_course_data), a genome-scale metabolic model of an organism or community that the file does not name. It holds 52 reactions and 10 genes.
The model file names no subsystems; reactions are grouped by the subsystem or pathway that their identifiers have in BiGG, VMH, KEGG or MetaCyc, so a group may be only a fragment of its pathway.

- 1,4-alpha-D-glucan [extracellular space] -> 1,4-alpha-D-glucan [periplasm]. 1,4-alpha-D-glucan transport via diffusion (extracellular to periplasm) irreversible (EC 2.4.1.161), no gene assigned.
- 2,5-diketo-D-gluconate [extracellular space] <-> 2,5-diketo-D-gluconate [periplasm]. 2 5 diketo D gluconate transport via diffusion  extracellular to periplasm, no gene assigned.
- 2-Dehydro-D-gluconate [extracellular space] <-> 2-Dehydro-D-gluconate [periplasm]. Ketogluconate transport via diffusion  extracellular to periplasm, no gene assigned.
- 3-Methylbutanoic acid [extracellular space] <-> 3-Methylbutanoic acid [periplasm]. 3-methylbutanoic acid transport via diffusion (extracellular to periplasm), encoded by k141_66_80.
- 4-Hydroxybenzaldehyde [extracellular space] <-> 4-Hydroxybenzaldehyde [periplasm]. 4-hydroxybenzaldehyde transport via diffusion (extracellular to periplasm), encoded by k141_66_80.
- 4-Hydroxybenzoate [extracellular space] <-> 4-Hydroxybenzoate [periplasm]. 4-Hydroxybenzoate transport (extracellular), encoded by k141_66_80.
- 4 Oxopentanoate [extracellular space] <-> 4 Oxopentanoate [periplasm]. 4 Oxopentanoate transport via diffusion, no gene assigned.
- Ampicillin [extracellular space] <-> Ampicillin [periplasm]. Ampicilin transport  extracellular, no gene assigned.
- Arsenate [extracellular space] <-> Arsenate [periplasm]. Arsenate transporter (extracellular to periplasm), encoded by k141_66_80.
- Benzoate [extracellular space] <-> Benzoate [periplasm]. Benzoate transport via diffusion (extracellular to periplasm), encoded by k141_66_80.
- Chloramphenicol [periplasm] + H+ [periplasm] -> Chloramphenicol [extracellular space] + H+ [cytosol]. Chloramphenicol transport via TolC system, encoded by k141_32_53 or (k141_45_26 and k141_72_14) or (k141_68_160 and k141_72_14) or (k141_68_160 and k141_68_161 and k141_72_14).
- Carbon monoxide [extracellular space] <-> Carbon monoxide [periplasm]. Co transport via diffusion (extracellular to periplasm), spontaneous (no gene).
- Chromate [extracellular space] <-> Chromate [periplasm]. Cromate transport via diffusion (extracellular to periplasm), encoded by k141_66_80.
- Deoxyadenosine [extracellular space] <-> Deoxyadenosine [periplasm]. Deoxyadenosine transport via diffusion (extracellular to periplasm), no gene assigned.
- Deoxycytidine [extracellular space] <-> Deoxycytidine [periplasm]. Deoxycytidine transport via diffusion (extracellular to periplasm), no gene assigned.
- Doxorubicin [periplasm] + H+ [periplasm] -> Doxorubicin [extracellular space] + H+ [cytosol]. Doxorubicin transport via TolC system, encoded by (k141_45_26 and k141_72_14) or (k141_68_160 and k141_72_14).
- Deoxyuridine [extracellular space] <-> Deoxyuridine [periplasm]. Deoxyuridine transport via diffusion (extracellular to periplasm), no gene assigned.
- Fe(III)dicitrate [extracellular space] + H+ [periplasm] -> Fe(III)dicitrate [periplasm] + H+ [cytosol]. Ferric-dicitrate transport via ton system (extracellular), encoded by k141_111_10.
- Fe-enterobactin [extracellular space] + H+ [periplasm] -> Fe-enterobactin [periplasm] + H+ [cytosol]. Fe-enterobactin transport via ton system (extracellular), encoded by k141_67_6.
- Fusidic acid [periplasm] + H+ [periplasm] -> Fusidic acid [extracellular space] + H+ [cytosol]. Fusidic acid transport via TolC system, encoded by (k141_45_26 and k141_72_14) or (k141_68_160 and k141_72_14).
- Guanine [extracellular space] <-> Guanine [periplasm]. Guanine transport via diffusion (extracellular to periplasm), encoded by k141_66_80.
- Heptanoate [extracellular space] -> Heptanoate [periplasm]. Heptanoate transport via diffusion  extracellular to periplasm, no gene assigned.
- Indole 3 acetate [periplasm] <-> Indole 3 acetate [extracellular space]. Indole 3 acetate transport  exterior, no gene assigned.
- Inosine [extracellular space] <-> Inosine [periplasm]. Inosine transport via diffusion (extracellular to periplasm), no gene assigned.
- Maltose [extracellular space] -> Maltose [periplasm]. MaltoseMaltotriose transport via diffusion (extracellular to periplasm) irreversible, no gene assigned.
- 1-O-methyl-Beta-D-glucuronate [extracellular space] <-> 1-O-methyl-Beta-D-glucuronate [periplasm]. 1-O-methyl-Beta-D-glucuronate via diffusion (extracellular), no gene assigned.
- M-Xylene [extracellular space] <-> M-Xylene [periplasm]. M xylene  outer membrane porin transport, no gene assigned.
- Nitrogen [extracellular space] <-> Nitrogen [periplasm]. Nitrogen exchange, diffusion (extra-organism to periplasm), encoded by k141_66_80.
- Oxalate [extracellular space] <-> Oxalate [periplasm]. Oxalate:Formate antiporter (extracellular to periplasm), encoded by k141_66_80.
- Phenylethyl alcohol [extracellular space] <-> Phenylethyl alcohol [periplasm]. Phenylethanol transport difusion, no gene assigned.
- 7 Phenylheptanoic acid [extracellular space] -> 7 Phenylheptanoic acid [periplasm]. 7 Phenylheptanoic acid transport via diffusion  extracellular to periplasm, no gene assigned.
- 6 Phenylhexanoic acid [extracellular space] -> 6 Phenylhexanoic acid [periplasm]. 6 Phenylhexanoic transport via diffusion  extracellular to periplasm, no gene assigned.
- 8 Phenyloctanoic acid [extracellular space] -> 8 Phenyloctanoic acid [periplasm]. 8 Phenyloctanoic acid transport via diffusion  extracellular to periplasm, no gene assigned.
- 5 phenylvaleric acid [extracellular space] -> 5 phenylvaleric acid [periplasm]. 5 Phenylvaleric acid transport via diffusion  extracellular to periplasm, no gene assigned.
- 1-Propanol [extracellular space] <-> 1-Propanol [periplasm]. Propanol transport via diffusion (extracellular to periplasm), encoded by k141_66_80.
- Pentanoate [extracellular space] <-> Pentanoate [periplasm]. Pentanoate transport via diffusion (extracellular to periplasm), encoded by k141_66_80.
- P-methyltoluene [extracellular space] <-> P-methyltoluene [periplasm]. P xylene  outer membrane porin transport, no gene assigned.
- 3 Hydroxypentanoic acid [periplasm] <-> 3 Hydroxypentanoic acid [extracellular space]. R 3 Hydroxy acid transport diffusion C50  extracellular to periplasm, no gene assigned.
- 3 hydroxyheptanoic acid [periplasm] <-> 3 hydroxyheptanoic acid [extracellular space]. R 3 Hydroxy acid transport diffusion C70  extracellular to periplasm, no gene assigned.
- 3 Hydroxy 5 phenylpentanoic acic [periplasm] <-> 3 Hydroxy 5 phenylpentanoic acic [extracellular space]. R 3 Hydroxyphenyl acid transport diffusion C50  extracellularperiplasm, no gene assigned.
- 3 Hydroxy 6 phenylhexanoic acid [periplasm] <-> 3 Hydroxy 6 phenylhexanoic acid [extracellular space]. R 3 Hydroxyphenyl acid transport diffusion C60  extracellularperiplasm, no gene assigned.
- 3 Hydroxy 7 phenylheptanoic acid [periplasm] <-> 3 Hydroxy 7 phenylheptanoic acid [extracellular space]. R 3 Hydroxyphenyl acid transport diffusion C70  extracellularperiplasm, no gene assigned.
- 3 Hydroxy 8 phenyloctanoic acid [periplasm] <-> 3 Hydroxy 8 phenyloctanoic acid [extracellular space]. R 3 Hydroxyphenyl acid transport diffusion C80  extracellularperiplasm, no gene assigned.
- H+ [periplasm] + Salmochelin-S4-Fe-III [extracellular space] -> H+ [cytosol] + Salmochelin-S4-Fe-III [periplasm]. Salmochelin S4 Fe III transport via ton system extracellular, encoded by k141_66_68 or k141_67_6.
- H+ [periplasm] + Siroheme [extracellular space] -> H+ [cytosol] + Siroheme [periplasm]. Siroheme ton dependend transport system  extracellular to periplasm, encoded by k141_32_3.
- 2 4 6 Trinitrotoluene [extracellular space] -> 2 4 6 Trinitrotoluene [periplasm]. Trinitrotoluene transport via diffusion  extracellular to periplasm  irreversible, no gene assigned.
- Toluene [extracellular space] <-> Toluene [periplasm]. Toluene  outer membrane porin transport, encoded by k141_66_80.
- H+ [periplasm] + Tetracycline [periplasm] -> H+ [cytosol] + Tetracycline [extracellular space]. Tetracycline transport via TolC system, encoded by k141_32_53 or (k141_45_26 and k141_72_14) or (k141_68_160 and k141_72_14) or (k141_68_160 and k141_68_161 and k141_72_14).
- Novobiocin [extracellular space] <-> Novobiocin [periplasm]. Novobiocin transport via diffusion (extracellular to periplasm), spontaneous (no gene).
- H+ [periplasm] + Novobiocin [periplasm] -> H+ [cytosol] + Novobiocin [extracellular space]. Novobiocin transport via TolC system, encoded by (k141_45_26 and k141_72_14) or (k141_68_160 and k141_72_14).
- Protoheme [periplasm] -> Protoheme [extracellular space]. Protoheme transport irreversible out via diffusion (periplasm to extracellular), no gene assigned.
- H+ [periplasm] + Protoheme [extracellular space] -> H+ [cytosol] + Protoheme [periplasm]. Heme ton dependend transport system  extracellular to periplasm, encoded by k141_32_3.